One subsystem of Model Exported from COBRA Toolbox (emilpaulitz/PCM), a genome-scale metabolic model of an organism or community that the file does not name: 3 reactions and 2 genes.

1. pimeloyl-CoA:L-alanine C-carboxyhexanoyltransferase (decarboxylating), EC 2.3.1.47
   L-Alanine + Pimeloyl-CoA → CoA + CO2, carbon dioxide + 4 H+, proton + 8-Amino-7-oxononanoate  (chloroplast)
   Note: Evidence and GPR from Uniprot or BRENDA

2. S-adenosyl-L-methionine:8-amino-7-oxononanoate aminotransferase, EC 2.6.1.62
   S-Adenosylmethionine + 8-Amino-7-oxononanoate ⇌ S-Adenosyl-4-methylthio-2-oxobutanoate + 7,8-Diaminononanoate  (chloroplast)
   Genes: Potri.006G170400 or Potri.018G095601
   Note: Evidence and GPR from Uniprot or BRENDA

3. 7,8-diaminononanoate:carbon-dioxide cyclo-ligase, EC 6.3.3.3
   Adenosine 5-triphosphate + CO2, carbon dioxide + 7,8-Diaminononanoate → Adenosine 5-diphosphate + Orthophosphate + 2 H+, proton + Dethiobiotin  (chloroplast)
   Genes: Potri.006G170400 or Potri.018G095601
   Note: Evidence and GPR from Uniprot or BRENDA

Genes: Potri.006G170400, Potri.018G095601

Subsystem: Biotin metabolism